Model Exported from COBRA Toolbox (hongzhonglu/yeast_GEM_multi_omics_analysis): Lysine metabolism
Organism: Saccharomyces cerevisiae S288C
10 reactions and 14 genes.

1. 2-aminoadipate transaminase (r_0018)
   2-oxoadipic acid + L-glutamate ⇌ 2-oxoglutarate + L-2-aminoadipate  (cytoplasm)
   Genes: YER152C or ARO8 or BNA3

2. L-aminoadipate-semialdehyde dehydrogenase (NADPH) (r_0678)
   ATP + H+ + L-2-aminoadipate + NADPH → AMP + diphosphate + L-allysine + NADP(+)  (cytoplasm)
   Genes: LYS2 and LYS5

3. saccharopine dehydrogenase (NADP, L-glutamate forming) (r_0989)
   H+ + L-allysine + L-glutamate + NADPH → H2O + L-saccharopine + NADP(+)  (cytoplasm)
   Genes: LYS9

4. saccharopine dehydrogenase (NAD, L-lysine forming) (r_0988)
   H2O + L-saccharopine + NAD → 2-oxoglutarate + H+ + L-lysine + NADH  (cytoplasm)
   Genes: LYS1

5. 2-methylcitrate dehydratase (r_0027)
   homocitrate ⇌ but-1-ene-1,2,4-tricarboxylic acid + H2O  (cytoplasm)
   Genes: LYS4
   Note: MetaNetX ID curated (PR #220)

6. homoacontinate hydratase (r_0542)
   but-1-ene-1,2,4-tricarboxylic acid + H2O ⇌ homoisocitrate  (cytoplasm)
   Genes: ACO2 or LYS4

7. homoisocitrate dehydrogenase (r_0545)
   homoisocitrate + NAD → 2-oxoadipic acid + carbon dioxide + NADH  (cytoplasm)
   Genes: LYS12
   Note: model.S(606,430) curated (PR #222)

8. Cytochrome c lysine N-methyltransferase 1 (EC 2.1.1.59) (r_4192)
   S-adenosyl-L-methionine + [cytochrome c]-L-lysine ⇌ H+ + S-adenosyl-L-homocysteine + [cytochrome c]-N6-methyl-L-lysine  (cytoplasm)
   Genes: CTM1
   Note: added after new annotation (PR #142)

9. S-Adenosyl-L-methionine:histone-L-lysine N6-methyltransferase (r_4193)
   S-adenosyl-L-methionine + L-lysine-[histone] ⇌ H+ + S-adenosyl-L-homocysteine + N6-methyl-L-lysine-[histone]  (cytoplasm)
   Genes: SET1 or DOT1 or SET2
   Note: added after new annotation (PR #142)

10. citrate hydroxymutase (r_4262)
   citrate ⇌ isocitrate  (cytoplasm)
   Genes: ACO2
   Note: added after new annotation (PR #142)